GCA_042849935.1 (dienerlab/2026_strain_course): tetracenomycin C biosynthesis
Organism: an organism or community that the file does not name
3 reactions and 6 genes.

1. malonyl-CoA carboxy-lyase (acetyl-CoA-forming) (rxn00174_c0), EC 4.1.1.9
   H+ + Malonyl-CoA → CO2 + Acetyl-CoA  (cytosol)
   Genes: BAABZL010000001_1_556 or BAABZL010000001_1_85
   KEGG R00233; MetaNetX MNXR101412

2. Methylmalonyl-CoA carboxy-lyase (rxn03674_c0), EC 4.1.1.9
   Methylmalonyl-CoA → CO2 + Propionyl-CoA  (cytosol)
   Genes: ((BAABZL010000001_1_3465 or BAABZL010000001_1_896) and (BAABZL010000001_1_5674 or BAABZL010000001_1_893)) or BAABZL010000001_1_556 or BAABZL010000001_1_85
   KEGG R05373; MetaNetX MNXR109524

3. methylmalonyl-CoA carboxy-lyase (rxn15539_c0), EC 4.1.1.9
   H+ + L-methylmalonyl-CoA → CO2 + Propionyl-CoA  (cytosol)
   Genes: ((BAABZL010000001_1_3465 or BAABZL010000001_1_896) and (BAABZL010000001_1_5674 or BAABZL010000001_1_893)) or BAABZL010000001_1_556 or BAABZL010000001_1_85

Genes: BAABZL010000001_1_556, BAABZL010000001_1_85, BAABZL010000001_1_3465, BAABZL010000001_1_896, BAABZL010000001_1_5674, BAABZL010000001_1_893